Lactobacillus plantarum strain NL42 (Tjmoutinho/Lactobacillus): Glutathione metabolism
Organism: Lactiplantibacillus plantarum
5 reactions and 6 genes.
The model file names no subsystems; reactions are grouped by the subsystem or pathway that their identifiers have in BiGG, VMH, KEGG or MetaCyc, so a group may be only a fragment of its pathway.

1. L-cysteinylglycine dipeptidase (rxn00650_c), EC 3.4.11.1, 3.4.11.2, 3.4.11.23
   H2O + Cys-Gly <=> Glycine + L-Cysteine  (cytosol)
   Genes: 1590_._146_._peg_._242 or 1590_._146_._peg_._1329

2. gamma-L-Glutamyl-L-cysteine:glycine ligase (ADP-forming) (rxn00351_c), EC 6.3.2.3
   ATP + Glycine + gamma-Glutamylcysteine => ADP + Phosphate + GSH + H+  (cytosol)
   Genes: 1590_._146_._peg_._2006

3. Glutathione:hydrogen-peroxide oxidoreductase (rxn00205_c), EC 1.11.1.9
   H2O2 + 2 GSH => 2 H2O + Oxidized glutathione  (cytosol)
   Genes: 1590_._146_._peg_._210 or 1590_._146_._peg_._210

4. Thiosulfate:thiol sulfurtransferase (rxn06060_c), EC 2.8.1.3
   2 GSH + H2S2O3 <=> H+ + Sulfite + Oxidized glutathione + H2S  (cytosol)
   Genes: 1590_._146_._peg_._1107 or 1590_._146_._peg_._1871

5. L-Glutamate:L-cysteine gamma-ligase (ADP-forming) (rxn00646_c), EC 6.3.2.2
   ATP + L-Glutamate + L-Cysteine => ADP + Phosphate + H+ + gamma-Glutamylcysteine  (cytosol)
   Genes: 1590_._146_._peg_._2006